One subsystem of 2702.327 (emmamglass/bacterialvaginosis_interactions), a genome-scale metabolic model of Gardnerella vaginalis: 3 reactions and 4 genes.
The model file names no subsystems; reactions are grouped by the subsystem or pathway that their identifiers have in BiGG, VMH, KEGG or MetaCyc, so a group may be only a fragment of its pathway.
The model names genes by KEGG entries, such as gvg:HMPREF0421_20576. These are probably homologs, not this organism's own genes.

1. D-fructose-6-phosphate D-erythrose-4-phosphate-lyase (adding phosphate, acetyl-phosphate-forming), EC 4.1.2.22
   6-O-phosphonato-beta-D-fructofuranose + Phosphate → Acetylphosphate + H2O + D-Erythrose4-phosphate  (cytosol)
   Genes: gvg:HMPREF0421_20576

2. Sedoheptulose 1,7-Bisphosphate D-Glyceraldehyde-3-Phosphate-Lyase, EC 4.1.2.-, 4.1.2.13
   D-Erythrose4-phosphate + Glycerone-phosphate ⇌ Sedoheptulose 1,7-bisphosphate  (cytosol)
   Genes: gvg:HMPREF0421_20056

3. Transketolase, Putative, EC 2.2.1.1
   D-fructose-6-phosphate + Glyceraldehyde3-phosphate ⇌ D-Xylulose5-phosphate + D-Erythrose4-phosphate  (cytosol)
   Genes: apv:Apar_0129 or gva:HMPREF0424_0902

Subsystem: Carbon fixation in photosynthetic organisms